A KEGG organism pathway
Organism: Chlamydia trachomatis L2/434/Bu (Prokaryotes > Bacteria > Chlamydiota > Chlamydia)
The steps and any description are KEGG's general ones. This genome's genes are matched to them by orthology.

Reaction sequence 1:
1) beta-D-Glucose 6-phosphate <=> D-Glucono-1,5-lactone 6-phosphate. beta-D-Glucose 6-phosphate + NADP+ <=> D-Glucono-1,5-lactone 6-phosphate + NADPH + H+ (R02736, EC 1.1.1.363, 1.1.1.49). Catalysed by glucose-6-phosphate 1-dehydrogenase: zwf (CTL0437). Alternatively: beta-D-Glucose 6-phosphate + NAD+ <=> D-Glucono-1,5-lactone 6-phosphate + NADH + H+ (R10907, EC 1.1.1.363). Catalysed by glucose-6-phosphate 1-dehydrogenase: zwf.
2) D-Glucono-1,5-lactone 6-phosphate <=> 6-Phospho-D-gluconate. D-Glucono-1,5-lactone 6-phosphate + H2O <=> 6-Phospho-D-gluconate (R02035, EC 3.1.1.31). Catalysed by 6-phosphogluconolactonase: devB (CTL0438).
3) 6-Phospho-D-gluconate <=> D-Ribulose 5-phosphate. 6-Phospho-D-gluconate + NADP+ <=> D-Ribulose 5-phosphate + CO2 + NADPH + H+ (R01528, EC 1.1.1.44). Catalysed by 6-phosphogluconate dehydrogenase: gnd (CTL0319). Alternatively: 6-Phospho-D-gluconate + NAD+ <=> D-Ribulose 5-phosphate + CO2 + NADH + H+ (R10221, EC 1.1.1.343). Catalysed by 6-phosphogluconate dehydrogenase: gnd.
4) D-Ribulose 5-phosphate <=> D-Xylulose 5-phosphate (R01529, EC 5.1.3.1). Catalysed by ribulose-phosphate 3-epimerase: araD (CTL0376).
5) From the product of step 3: D-Ribulose 5-phosphate <=> D-Ribose 5-phosphate. D-Ribose 5-phosphate <=> D-Ribulose 5-phosphate (R01056, EC 5.3.1.6). Catalysed by ribose 5-phosphate isomerase A: rpiA (CTL0465).
6) D-Ribose 5-phosphate + D-Xylulose 5-phosphate <=> Sedoheptulose 7-phosphate + D-Glyceraldehyde 3-phosphate. Sedoheptulose 7-phosphate + D-Glyceraldehyde 3-phosphate <=> D-Ribose 5-phosphate + D-Xylulose 5-phosphate (R01641, EC 2.2.1.1). Catalysed by transketolase: tktB (CTL0119).
7) Sedoheptulose 7-phosphate + D-Glyceraldehyde 3-phosphate <=> D-Erythrose 4-phosphate + D-Fructose 6-phosphate (R08575, EC 2.2.1.2). Catalysed by transaldolase: tal (CTL0565).
8) D-Erythrose 4-phosphate + D-Xylulose 5-phosphate <=> D-Fructose 6-phosphate + D-Glyceraldehyde 3-phosphate. D-Fructose 6-phosphate + D-Glyceraldehyde 3-phosphate <=> D-Erythrose 4-phosphate + D-Xylulose 5-phosphate (R01067, EC 2.2.1.1). Catalysed by transketolase: tktB.
9) D-Fructose 6-phosphate <=> alpha-D-Glucose 6-phosphate. alpha-D-Glucose 6-phosphate <=> D-Fructose 6-phosphate (R13199, EC 5.3.1.9). Catalysed by glucose-6-phosphate isomerase: pgi (CTL0633).
10) alpha-D-Glucose 6-phosphate <=> beta-D-Glucose 6-phosphate (R02739, EC 5.3.1.9). Catalysed by glucose-6-phosphate isomerase: pgi.

Reaction sequence 2 (genes listed for only part of it):
1) CO2 + D-Ribulose 1,5-bisphosphate <=> 3-Phospho-D-glycerate. Reaction R00024. No gene is listed for this step.
2) 3-Phospho-D-glycerate <=> 3-Phospho-D-glyceroyl phosphate. ATP + 3-Phospho-D-glycerate <=> ADP + 3-Phospho-D-glyceroyl phosphate (R01512, EC 2.7.2.3). Catalysed by phosphoglycerate kinase: pgk (CTL0062).
3) 3-Phospho-D-glyceroyl phosphate <=> D-Glyceraldehyde 3-phosphate. D-Glyceraldehyde 3-phosphate + Orthophosphate + NAD+ <=> 3-Phospho-D-glyceroyl phosphate + NADH + H+ (R01061, EC 1.2.1.12). Catalysed by glyceraldehyde 3-phosphate dehydrogenase (phosphorylating): gapA (CTL0767).
4) D-Glyceraldehyde 3-phosphate <=> Glycerone phosphate (R01015, EC 5.3.1.1). Catalysed by triosephosphate isomerase (TIM): tpiS (CTL0582).
5) D-Glyceraldehyde 3-phosphate + Glycerone phosphate <=> D-Fructose 1,6-bisphosphate. D-Fructose 1,6-bisphosphate <=> Glycerone phosphate + D-Glyceraldehyde 3-phosphate (R01068, EC 4.1.2.13). Catalysed by fructose-bisphosphate aldolase, class I: dhnA (CTL0467).
6) D-Fructose 1,6-bisphosphate <=> D-Fructose 6-phosphate. Reaction R00762. No gene is listed for this step.
7) D-Fructose 6-phosphate + D-Glyceraldehyde 3-phosphate <=> D-Erythrose 4-phosphate + D-Xylulose 5-phosphate. Reaction R01067 (tktB), as in step 8 of reaction sequence 1.
8) D-Erythrose 4-phosphate + Glycerone phosphate <=> Sedoheptulose 1,7-bisphosphate. Sedoheptulose 1,7-bisphosphate <=> Glycerone phosphate + D-Erythrose 4-phosphate (R01829, EC 4.1.2.13). Catalysed by fructose-bisphosphate aldolase, class I: dhnA.
9) From the product of step 7: D-Erythrose 4-phosphate + D-Fructose 6-phosphate <=> Sedoheptulose 7-phosphate + D-Glyceraldehyde 3-phosphate. Reaction R08575 (tal), as in step 7 of reaction sequence 1.
10) From the product of step 8: Sedoheptulose 1,7-bisphosphate <=> Sedoheptulose 7-phosphate. Reaction R01845. No gene is listed for this step.
11) Sedoheptulose 7-phosphate + D-Glyceraldehyde 3-phosphate <=> D-Ribose 5-phosphate + D-Xylulose 5-phosphate. Reaction R01641 (tktB), as in step 6 of reaction sequence 1.
12) D-Ribose 5-phosphate <=> D-Ribulose 5-phosphate. Reaction R01056 (rpiA), as in step 5 of reaction sequence 1.
13) From the product of step 11: D-Xylulose 5-phosphate <=> D-Ribulose 5-phosphate. Reaction R01529 (araD), as in step 4 of reaction sequence 1.
14) D-Ribulose 5-phosphate <=> D-Ribulose 1,5-bisphosphate. Reaction R01523. No gene is listed for this step.

Further reactions:
* Acetyl-CoA <=> Malonyl-CoA. ATP + Acetyl-CoA + HCO3- <=> ADP + Orthophosphate + Malonyl-CoA (R00742, EC 6.4.1.2). Catalysed by acetyl-CoA carboxylase, biotin carboxylase subunit: accC (CTL0379); acetyl-CoA carboxylase carboxyl transferase subunit alpha: accA (CTL0517); acetyl-CoA carboxylase carboxyl transferase subunit beta: accD (CTL0545); acetyl-CoA carboxylase biotin carboxyl carrier protein: accB (CTL0378).
* Succinate <=> Fumarate. Quinone + Succinate <=> Hydroquinone + Fumarate (R02164, EC 1.3.5.1). Catalysed by succinate dehydrogenase flavoprotein subunit: sdhA (CTL0855); succinate dehydrogenase iron-sulfur subunit: sdhB (CTL0854).
* Oxaloacetate <=> (S)-Malate. (S)-Malate + NAD+ <=> Oxaloacetate + NADH + H+ (R00342, EC 1.1.1.37). Catalysed by malate dehydrogenase: mdhC (CTL0630).
* Succinate <=> Succinyl-CoA. ATP + Succinate + CoA <=> ADP + Orthophosphate + Succinyl-CoA (R00405, EC 6.2.1.5). Catalysed by succinyl-CoA synthetase alpha subunit: sucD (CTL0194); succinyl-CoA synthetase beta subunit: sucC (CTL0193).
* Glycine <=> L-Serine. 5,10-Methylenetetrahydrofolate + Glycine + H2O <=> Tetrahydrofolate + L-Serine (R00945, EC 2.1.2.1). Catalysed by glycine hydroxymethyltransferase: glyA (CTL0691).
* 2-Phospho-D-glycerate <=> Phosphoenolpyruvate. 2-Phospho-D-glycerate <=> Phosphoenolpyruvate + H2O (R00658, EC 4.2.1.11). Catalysed by enolase 1/2/3: eno (CTL0850).
* 10-Formyltetrahydrofolate <=> 5,10-Methenyltetrahydrofolate. 5,10-Methenyltetrahydrofolate + H2O <=> 10-Formyltetrahydrofolate + H+ (R01655, EC 3.5.4.9). Catalysed by methylenetetrahydrofolate dehydrogenase (NADP+) / methenyltetrahydrofolate cyclohydrolase: folD (CTL0334).
* 5,10-Methenyltetrahydrofolate <=> 5,10-Methylenetetrahydrofolate. 5,10-Methylenetetrahydrofolate + NADP+ <=> 5,10-Methenyltetrahydrofolate + NADPH (R01220, EC 1.5.1.5). Catalysed by methylenetetrahydrofolate dehydrogenase (NADP+) / methenyltetrahydrofolate cyclohydrolase: folD.
* (2R)-3-Sulfolactate <=> 3-Sulfopyruvate. (2R)-3-Sulfolactate + NAD+ <=> 3-Sulfopyruvate + NADH + H+ (R07136, EC 1.1.1.37). Catalysed by malate dehydrogenase: mdhC.
* L-Aspartate <=> 4-Phospho-L-aspartate. ATP + L-Aspartate <=> ADP + 4-Phospho-L-aspartate (R00480, EC 2.7.2.4). Catalysed by aspartate kinase: lysC (CTL0616).
* 4-Phospho-L-aspartate <=> L-Aspartate 4-semialdehyde. L-Aspartate 4-semialdehyde + Orthophosphate + NADP+ <=> 4-Phospho-L-aspartate + NADPH + H+ (R02291, EC 1.2.1.11). Catalysed by aspartate-semialdehyde dehydrogenase: asd (CTL0617).
* D-Fructose 6-phosphate <=> D-Fructose 1,6-bisphosphate. ATP + D-Fructose 6-phosphate <=> ADP + D-Fructose 1,6-bisphosphate (R00756, EC 2.7.1.11). Catalysed by 6-phosphofructokinase 1: pfkA (CTL0457).
* Sulfite <=> Hydrogen sulfide. Hydrogen sulfide + 3 NADP+ + 3 H2O <=> Sulfite + 3 NADPH + 3 H+ (R00858, EC 1.8.1.2). Catalysed by sulfite reductase (NADPH) flavoprotein alpha-component: CTL0694.
* Pyruvate <=> Phosphoenolpyruvate. ATP + Pyruvate <=> ADP + Phosphoenolpyruvate (R00200, EC 2.7.1.40). Catalysed by pyruvate kinase: pykF (CTL0586).
* Pyruvate <=> Acetyl-CoA. Pyruvate + CoA + NAD+ <=> Acetyl-CoA + CO2 + NADH + H+ (R00209, EC 1.2.1.104). Catalysed by pyruvate dehydrogenase E1 component subunit alpha: pdhA (CTL0497); pyruvate dehydrogenase E1 component subunit beta: pdhB (CTL0498); dihydrolipoyl dehydrogenase: lpdA (CTL0820); pyruvate dehydrogenase E2 component (dihydrolipoyllysine-residue acetyltransferase): pdhC (CTL0499).
* Oxaloacetate <=> Phosphoenolpyruvate. GTP + Oxaloacetate <=> GDP + Phosphoenolpyruvate + CO2 (R00431, EC 4.1.1.32). Catalysed by phosphoenolpyruvate carboxykinase (GTP): pckA (CTL0079).
* Oxaloacetate <=> Phosphoenolpyruvate. ITP + Oxaloacetate <=> IDP + Phosphoenolpyruvate + CO2 (R00726, EC 4.1.1.32). Catalysed by phosphoenolpyruvate carboxykinase (GTP): pckA.
* 2-Oxoglutarate <=> Succinyl-CoA. 2-Oxoglutarate + CoA + NAD+ <=> Succinyl-CoA + CO2 + NADH + H+ (R08549, EC 1.2.1.105). Catalysed by 2-oxoglutarate dehydrogenase E1 component: sucA (CTL0310); dihydrolipoyl dehydrogenase: lpdA; 2-oxoglutarate dehydrogenase E2 component (dihydrolipoamide succinyltransferase): sucB (CTL0311), sucB (CTL0657).
* L-Glutamate <=> L-Glutamyl-tRNA(Glu). tRNA(Glu) + L-Glutamate + ATP <=> L-Glutamyl-tRNA(Glu) + Diphosphate + AMP (R05578, EC 6.1.1.17). Catalysed by glutamyl-tRNA synthetase: gltX (CTL0705).
* L-Glutamyl-tRNA(Glu) <=> (S)-4-Amino-5-oxopentanoate. L-Glutamyl-tRNA(Glu) + NADPH + H+ <=> (S)-4-Amino-5-oxopentanoate + tRNA(Glu) + NADP+ (R04109, EC 1.2.1.70). Catalysed by glutamyl-tRNA reductase: hemA (CTL0031).
* (S)-4-Amino-5-oxopentanoate <=> 5-Aminolevulinate. 5-Aminolevulinate <=> (S)-4-Amino-5-oxopentanoate (R02272, EC 5.4.3.8). Catalysed by glutamate-1-semialdehyde 2,1-aminomutase: hemL (CTL0462).
* 5-Aminolevulinate <=> Porphobilinogen. 2 5-Aminolevulinate <=> Porphobilinogen + 2 H2O (R00036, EC 4.2.1.24). Catalysed by porphobilinogen synthase: hemB (CTL0001).
* Porphobilinogen <=> Hydroxymethylbilane. 4 Porphobilinogen + H2O <=> Hydroxymethylbilane + 4 Ammonia (R00084, EC 2.5.1.61). Catalysed by hydroxymethylbilane synthase: hemC (CTL0551).
* Hydroxymethylbilane <=> Uroporphyrinogen III. Hydroxymethylbilane <=> Uroporphyrinogen III + H2O (R03165, EC 4.2.1.75). Catalysed by uroporphyrinogen-III synthase: CTL0692.
* D-Fructose 6-phosphate <=> D-Fructose 1,6-bisphosphate. Diphosphate + D-Fructose 6-phosphate <=> Orthophosphate + D-Fructose 1,6-bisphosphate (R00764, EC 2.7.1.90). Catalysed by diphosphate-dependent phosphofructokinase: pfkA_2 (CTL0459).
* L-Serine <=> 5,10-Methylenetetrahydromethanopterin. L-Serine + 5,6,7,8-Tetrahydromethanopterin <=> 5,10-Methylenetetrahydromethanopterin + Glycine + H2O (R09099, EC 2.1.2.1). Catalysed by glycine hydroxymethyltransferase: glyA.
* 2-Phospho-D-glycerate <=> 3-Phospho-D-glycerate (R01518, EC 5.4.2.11). Catalysed by 2,3-bisphosphoglycerate-dependent phosphoglycerate mutase: pgmA (CTL0091).
* alpha-D-Glucose 6-phosphate <=> beta-D-Fructose 6-phosphate (R02740, EC 5.3.1.9). Catalysed by glucose-6-phosphate isomerase: pgi.
* 4-Hydroxybenzoate <=> Phenol. 4-Hydroxybenzoate <=> Phenol + CO2 (R01238, EC 4.1.1.61). Catalysed by flavin prenyltransferase: CTL0472; 4-hydroxybenzoate decarboxylase subunit C: CTL0340.
* L-Aspartate 4-semialdehyde <=> (2S,4S)-4-Hydroxy-2,3,4,5-tetrahydrodipicolinate. L-Aspartate 4-semialdehyde + Pyruvate <=> (2S,4S)-4-Hydroxy-2,3,4,5-tetrahydrodipicolinate + H2O (R10147, EC 4.3.3.7). Catalysed by 4-hydroxy-tetrahydrodipicolinate synthase: dapA (CTL0615).
* 3'-Phosphoadenylyl sulfate <=> Adenylyl sulfate. 3'-Phosphoadenylyl sulfate + H2O <=> Adenylyl sulfate + Orthophosphate (R00508, EC 3.1.3.7). Catalysed by 3'(2'), 5'-bisphosphate nucleotidase: cysQ (CTL0143).
* D-Fructose 1-phosphate <=> Glycerone phosphate. D-Fructose 1-phosphate <=> Glycerone phosphate + D-Glyceraldehyde (R02568, EC 4.1.2.13). Catalysed by fructose-bisphosphate aldolase, class I: dhnA.
* LL-2,6-Diaminoheptanedioate <=> meso-2,6-Diaminoheptanedioate (R02735, EC 5.1.1.7). Catalysed by diaminopimelate epimerase: dapF (CTL0689).
* 2,3,4,5-Tetrahydrodipicolinate <=> (2S,4S)-4-Hydroxy-2,3,4,5-tetrahydrodipicolinate. 2,3,4,5-Tetrahydrodipicolinate + NAD+ + H2O <=> (2S,4S)-4-Hydroxy-2,3,4,5-tetrahydrodipicolinate + NADH + H+ (R04198, EC 1.17.1.8). Catalysed by 4-hydroxy-tetrahydrodipicolinate reductase: dapB (CTL0618).
* 2,3,4,5-Tetrahydrodipicolinate <=> (2S,4S)-4-Hydroxy-2,3,4,5-tetrahydrodipicolinate. 2,3,4,5-Tetrahydrodipicolinate + NADP+ + H2O <=> (2S,4S)-4-Hydroxy-2,3,4,5-tetrahydrodipicolinate + NADPH + H+ (R04199, EC 1.17.1.8). Catalysed by 4-hydroxy-tetrahydrodipicolinate reductase: dapB.

This pathway is Microbial metabolism in diverse environments - Chlamydia trachomatis L2/434/Bu.
KEGG pathway ctb01120
Class: Pathway map

Modules complete in this genome:
* Pentose phosphate pathway (Pentose phosphate cycle) (M00004)
* Pentose phosphate pathway, oxidative phase, glucose-6P => ribulose-5P (M00006)
* Pentose phosphate pathway, non-oxidative phase, fructose-6P => ribose-5P (M00007)
